One subsystem of Gut microbiome atlas model msp_0481, a genome-scale metabolic model of Ruminococcus sp. CAG:579 (metagenomic species pangenome msp_0481): 6 reactions.
The model file names no subsystems; reactions are grouped by the subsystem or pathway that their identifiers have in BiGG, VMH, KEGG or MetaCyc, so a group may be only a fragment of its pathway.

1. beta-D-Galactosyl-1,4-beta-D-glucosylceramide galactohydrolase, EC 3.2.1.23
   H2O + LacCer -> beta D-Galactose + Glucocerebroside  (cytosol)

2. Acylneuraminyl hydrolase, EC 3.2.1.18
   H2O + GM4 -> Neu5Ac + Cerebroside  (cytosol)

3. D-Galactosyl-N-acylsphingosine galactohydrolase, EC 3.2.1.46
   H2O + Cerebroside -> Galactose + Ceramide  (cytosol)

4. D-galactosyl-N-acylsphingosine galactohydrolase, EC 3.2.1.46
   H2O + Cerebroside -> Ceramide + beta D-Galactose  (cytosol)

5. beta-D-Galactosyl-1,4-beta-D-glucosylceramide galactohydrolase, EC 3.2.1.23
   H2O + LacCer -> Galactose + Glucocerebroside  (cytosol)

6. Digalactosylceramide galactohydrolase, EC 3.2.1.22
   H2O + Digalactosylceramide -> Galactose + Cerebroside  (cytosol)

Subsystem: Sphingolipid metabolism